# Cardiolipin Biosynthesis CL(a-13:0/i-22:0/i-13:0/i-24:0)[rac] (PW512290)

Organism: Homo sapiens
Category: Metabolic

## Description
Cardiolipin (CL) is an important component of the inner mitochondrial membrane where it constitutes about 20% of the total lipid composition. It is essential for the optimal function of numerous enzymes that are involved in mitochondrial energy metabolism (Wikipedia). Cardiolipin biosynthesis occurs mainly in the mitochondria, but there also exists an alternative synthesis route for CDP-diacylglycerol that takes place in the endoplasmic reticulum. This second route may supplement this pathway. All membrane-localized enzymes are coloured dark green in the image. First, dihydroxyacetone phosphate (or glycerone phosphate) from glycolysis is used by the cytosolic enzyme glycerol-3-phosphate dehydrogenase [NAD(+)] to synthesize sn-glycerol 3-phosphate. Second, the mitochondrial outer membrane enzyme glycerol-3-phosphate acyltransferase esterifies an acyl-group to the sn-1 position of sn-glycerol 3-phosphate to form 1-acyl-sn-glycerol 3-phosphate (lysophosphatidic acid or LPA). Third, the enzyme 1-acyl-sn-glycerol-3-phosphate acyltransferase converts LPA into phosphatidic acid (PA or 1,2-diacyl-sn-glycerol 3-phosphate) by esterifying an acyl-group to the sn-2 position of the glycerol backbone. PA is then transferred to the inner mitochondrial membrane to continue cardiolipin synthesis. Fourth, magnesium-dependent phosphatidate cytidylyltransferase catalyzes the conversion of PA into CDP-diacylglycerol. Fifth, CDP-diacylglycerol--glycerol-3-phosphate 3-phosphatidyltransferase synthesizes phosphatidylglycerophosphate (PGP). Sixth, phosphatidylglycerophosphatase and protein-tyrosine phosphatase dephosphorylates PGP to form phosphatidylglycerol (PG). Last, cardiolipin synthase catalyzes the synthesis of cardiolipin by transferring a phosphatidyl group from a second CDP-diacylglycerol to PG. It requires a divalent metal cation cofactor.

## Proteins
Glycerol-3-phosphate dehydrogenase [NAD(+)], cytoplasmic (GPD1, P21695); 1-Acyl-sn-glycerol-3-phosphate acyltransferase epsilon (AGPAT5, Q9NUQ2); Phosphatidate cytidylyltransferase 2 (CDS2, O95674); CDP-diacylglycerol--glycerol-3-phosphate 3-phosphatidyltransferase, mitochondrial (PGS1, Q32NB8); Phosphatidylglycerophosphatase and protein-tyrosine phosphatase 1 (PTPMT1, Q8WUK0); Cardiolipin synthase (CRLS1, Q9UJA2); Glycerol-3-phosphate acyltransferase

## Genes in the diagram
GPAM

## Metabolites
Anteisotridecanoyl-CoA; CDP-DG(a-13:0/i-22:0); CDP-DG(i-13:0/i-24:0); Coenzyme A; Cytidine monophosphate; Cytidine triphosphate; Dihydroxyacetone phosphate; Glycerol 3-phosphate; Hydrogen Ion; Isodocosanoyl-CoA; LysoPA(a-13:0/0:0); NAD; NADH; PA(a-13:0/i-22:0); PG(16:0/16:0); PGP(a-13:0/i-22:0); Phosphate; Pyrophosphate; Water

## Reactions among these elements
1. Dihydroxyacetone phosphate + NADH => Glycerol 3-phosphate + NAD; catalyst: Glycerol-3-phosphate dehydrogenase [NAD(+)], cytoplasmic (GPD1)
2. Anteisotridecanoyl-CoA + Glycerol 3-phosphate => Coenzyme A + LysoPA(a-13:0/0:0); catalyst: Glycerol-3-phosphate acyltransferase (GPAM)
3. LysoPA(a-13:0/0:0) + Isodocosanoyl-CoA => PA(a-13:0/i-22:0) + Coenzyme A; catalyst: 1-Acyl-sn-glycerol-3-phosphate acyltransferase epsilon (AGPAT5)
4. Cytidine triphosphate + PA(a-13:0/i-22:0) => Pyrophosphate + CDP-DG(a-13:0/i-22:0); catalyst: Phosphatidate cytidylyltransferase 2 (CDS2)
5. CDP-DG(a-13:0/i-22:0) + Glycerol 3-phosphate => PGP(a-13:0/i-22:0) + Cytidine monophosphate; catalyst: CDP-diacylglycerol--glycerol-3-phosphate 3-phosphatidyltransferase, mitochondrial (PGS1)

## References
PMID 16678169, PMID 21173190, PMID 22409430, PMID 18238778